Fructose and mannose metabolism in Blautia hansenii (metagenomic species pangenome msp_0171)
Subsystem of Gut microbiome atlas model msp_0171, a genome-scale metabolic model of Blautia hansenii (metagenomic species pangenome msp_0171). It holds 9 reactions.
The model file names no subsystems; reactions are grouped by the subsystem or pathway that their identifiers have in BiGG, VMH, KEGG or MetaCyc, so a group may be only a fragment of its pathway.

- NAD + Sorbitol <=> NADH + H+ + D-Fructose in the cytosol. D-Glucitol:NAD+ 2-oxidoreductase (EC 1.1.1.14, 1.1.1.15), no gene assigned.
- H+ + D-Fructose + Protein N-pros-phosphohistidine => D-fructose-1-phosphate + Protein histidine in the cytosol. Protein-N(pai)-phosphohistidine:sugar N(pai)-phosphotransferase (EC 2.7.1.69), no gene assigned.
- ATP + D-fructose-1-phosphate => ADP + D-fructose-1,6-bisphosphate in the cytosol. ATP:D-fructose-1-phosphate 6-phosphotransferase (EC 2.7.1.56), no gene assigned.
- D-fructose-1-phosphate => Glycerone-phosphate + D-Glyceraldehyde in the cytosol. D-Fructose 1-phosphate D-glyceraldehyde-3-phosphate-lyase (EC 4.1.2.13), no gene assigned.
- L-Fuculose1-phosphate <=> Glycerone-phosphate + L-Lactaldehyde in the cytosol. L-Fuculose-1-phosphate lactaldehyde-lyase (EC 4.1.2.17), no gene assigned.
- L-Rhamnulose 1-phosphate <=> Glycerone-phosphate + L-Lactaldehyde in the cytosol. L-Rhamnulose-1-phosphate lactaldehyde-lyase (EC 4.1.2.19), no gene assigned.
- NADPH + H+ + GDP-4-dehydro-D-rhamnose => NADP + GDP-L-fucose in the cytosol. GDP-L-fucose:NADP+ 4-oxidoreductase (3,5-epimerizing) (EC 1.1.1.271), no gene assigned.
- H+ + D-Mannose + Protein N-pros-phosphohistidine => D-mannose-6-phosphate + Protein histidine in the cytosol. Protein-N(pai)-phosphohistidine:sugar N(pai)-phosphotransferase (EC 2.7.1.69), no gene assigned.
- D-mannose-6-phosphate <=> D-Mannose1-phosphate in the cytosol. D-Mannose 6-phosphate 1,6-phosphomutase (EC 5.4.2.8), no gene assigned.